One subsystem of AGORA2 Staphylococcus epidermidis NIHLM067, a genome-scale metabolic model of Staphylococcus epidermidis NIHLM067, version 2.01: 10 reactions and 11 genes.

1. 8-amino-7-oxononanoate synthase, EC 2.3.1.47
   L-alanine + proton + Pimeloyl-CoA <=> 8-Amino-7-oxononanoate + Carbon dioxide + Coenzyme A  (cytosol)
   MetaNetX MNXR733

2. adenosylmethionine-8-amino-7-oxononanoate transaminase, EC 2.6.1.62
   8-Amino-7-oxononanoate + S-Adenosyl-L-methionine <=> S-Adenosyl-4-methylthio-2-oxobutanoate + 7,8-Diaminononanoate  (cytosol)
   Genes: 979203.3.225.peg
   MetaNetX MNXR700

3. dethiobiotin synthase, EC 6.3.3.3
   ATP + Carbon dioxide + 7,8-Diaminononanoate => ADP + Dethiobiotin + 3 proton + hydrogenphosphate  (cytosol)
   Genes: 979203.3.226.peg
   MetaNetX MNXR1455

4. Biotin synthase, EC 2.8.1.6
   S-Adenosyl-L-methionine + Dethiobiotin + Sulfur => Biotin + 5-Deoxyadenosine + proton + L-methionine  (cytosol)
   Genes: 979203.3.174.peg
   MetaNetX MNXR81823

5. Biotin-amide amidohydrolase
   Biotin amide + Water <=> Biotin + Ammonium  (cytosol)
   Genes: WP_002495514.1 or HMPREF9991_RS10265 or HMPREF9991_RS03205 or HMPREF9991_RS05080

6. Biotin-[Acetyl Coenzyme A-Carboxylase] Ligase, EC 6.2.1.11, 6.3.4.10, 6.3.4.11, 6.3.4.15, 6.3.4.9
   ATP + Biotin + proton => Biotinyl-5-AMP + Diphosphate  (cytosol)
   Genes: HMPREF9991_RS07050
   Rhea 31118; KEGG R01074; MetaNetX MNXR96208

7. biotin-[acetyl-CoA-carboxylase] ligase, irreversible, EC 6.2.1.11, 6.3.4.9, 6.3.4.10, 6.3.4.11, 6.3.4.15
   Biotinyl-5-AMP + Diphosphate => ATP + Biotin + proton  (cytosol)
   Genes: HMPREF9991_RS07050
   MetaNetX MNXR934

8. Holocarboxylase Synthestase (Biotin Protein Ligase)
   Apocarboxylase (Lys residue) + Biotinyl-5-AMP => AMP + Holocarboxylase (biotin covalent bound to Lys residue of apoC) + proton  (cytosol)
   Genes: HMPREF9991_RS07050
   MetaNetX MNXR96332

9. biotin-carboxyl-carrier-protein:carbon-dioxide ligase (ADP-forming)
   Holocarboxylase (biotin covalent bound to Lys residue of apoC) + ATP + Bicarbonate => ADP + Carboxybiotin-carboxyl-carrier protein + proton + hydrogenphosphate  (cytosol)
   Genes: unknown genes and HMPREF9991_RS07440 and HMPREF9991_RS07435) or WP_001831674.1

10. Biotinidase (Biotin), EC 3.5.1.12
   Biocytin + Water => Biotin + L-lysine  (cytosol)
   Genes: WP_002495514.1 or HMPREF9991_RS10265 or HMPREF9991_RS05080 or HMPREF9991_RS03205
   MetaNetX MNXR96331

Genes: 979203.3.225.peg, WP_002495514.1, HMPREF9991_RS10265, HMPREF9991_RS03205, HMPREF9991_RS05080, HMPREF9991_RS07050, HMPREF9991_RS07440, HMPREF9991_RS07435, WP_001831674.1, 979203.3.174.peg, 979203.3.226.peg

Subsystem: Biotin metabolism